One subsystem of AGORA2 Escherichia coli EC4196, a genome-scale metabolic model of Escherichia coli EC4196, version 2.01: 9 reactions and 11 genes.

- Fe2+ + Protoporphyrin -> 2 H+ + Protoheme in the cytosol. Ferrochelatase, Cytosol, encoded by ECEC4196_RS23065.
- Farnesyl diphosphate + H2O + Protoheme -> Heme O + Diphosphate in the cytosol. Heme O synthase (EC 2.5.1.-), encoded by ECEC4196_RS23300.
- L-Glutamate 1-semialdehyde <-> 5-Amino-4-oxopentanoate in the cytosol. glutamate-1-semialdehyde aminotransferase (EC 5.4.3.8), encoded by ECEC4196_RS24790.
- 2 5-Amino-4-oxopentanoate -> 2 H2O + H+ + Porphobilinogen in the cytosol. Porphobilinogen Synthase (EC 4.2.1.24), encoded by ECEC4196_RS23595.
- H2O + 4 Porphobilinogen -> Hydroxymethylbilane + 4 Ammonium in the cytosol. Hydroxymethylbilane Synthase (EC 2.5.1.61, 4.3.1.8), encoded by ECEC4196_RS03380.
- Hydroxymethylbilane -> H2O + Uroporphyrinogen III in the cytosol. Uroporphyrinogen-Iii Synthase (EC 4.2.1.75), encoded by (ECEC4196_RS03385 or WP_000026069.1) or (WP_001275870.1 or ECEC4196_RS23770).
- 4 H+ + Uroporphyrinogen III -> 4 CO2 + Coproporphyrinogen III in the cytosol. Uroporphyrinogen Decarboxylase (Uroporphyrinogen Iii) (EC 4.1.1.37), encoded by ECEC4196_RS02420.
- Coproporphyrinogen III + 2 H+ + O2 -> 2 CO2 + 2 H2O + Protoporphyrinogen IX in the cytosol. Coproporphyrinogen Oxidase (O2 Required) (EC 1.3.3.3), encoded by ECEC4196_RS10215.
- UroporphyrinogenI + 4 H+ -> 4 CO2 + Coproporphyrinogen I in the cytosol. uroporphyrinogen decarboxylase (uroporphyrinogen I) (EC 4.1.1.37), encoded by ECEC4196_RS02420.

Subsystem: Heme synthesis